Benzoate degradation in an organism or community that the file does not name
Subsystem of Quek2008 - Genome-scale metabolic network of Mus musculus (ankueken/concordant_complexes), a genome-scale metabolic model of an organism or community that the file does not name. It holds 5 reactions.
The model file names no subsystems; reactions are grouped by the subsystem or pathway that their identifiers have in BiGG, VMH, KEGG or MetaCyc, so a group may be only a fragment of its pathway.

- NADH + Oxygen + H+ + 3,4-Dihydroxybenzoate => H2O + CO2 + Benzene-1,2,4-triol in the cytosol. rxn01190, no gene assigned.
- NADPH + Oxygen + H+ + 3,4-Dihydroxybenzoate => H2O + CO2 + Benzene-1,2,4-triol in the cytosol. rxn01191, no gene assigned.
- 3-Oxopimeloyl-CoA => Acetyl-CoA + Glutaryl-CoA in the cytosol. dicarboxylate 3oxoacyl-coa thiolase (c7:0), no gene assigned.
- Acceptor + Glutaryl-CoA => Reduced acceptor + Glutaconyl-1-CoA in the cytosol. Glutaryl-CoA:(acceptor) 2,3-oxidoreductase, no gene assigned.
- CoA_mt + 3-Oxopimeloyl-CoA_mt => Acetyl-CoA_mt + Glutaryl-CoA_mt in the mitochondria. dicarboxylate 3oxoacyl-coa thiolase (c7:0), no gene assigned.